Arginine and proline metabolism in Bifidobacterium animalis subsp. lactis (strain BB-12)
Subsystem of Path2Models BMID000000141495, a genome-scale metabolic model of Bifidobacterium animalis subsp. lactis (strain BB-12). It holds 22 reactions and 15 genes.
The model assigns no subsystems; reactions are grouped by the KEGG pathway of their KEGG reaction, so a group may be only a fragment of its pathway. Arrows are two-way because the pipeline did not curate directions.

reaction | equation | compartment | EC | gene rule | PMID
2-(Nomega-L-arginino)succinate arginine-lyase (fumarate-forming) | L-argininium(1+) + fumarate(2-) ⇌ (N(omega)-L-arginino)succinate(1-) | intracellular | 4.3.2.1 | BIF_00354 | -
L-Citrulline:L-aspartate ligase (AMP-forming) | H(+) + diphosphate(3-) + AMP + (N(omega)-L-arginino)succinate(1-) ⇌ L-citrulline zwitterion + ATP + L-aspartate(1-) | intracellular | 6.3.4.5 | BIF_00681 | -
Carbamoyl-phosphate:L-ornithine carbamoyltransferase | H(+) + L-citrulline zwitterion + phosphate ⇌ L-ornithinium(1+) + carbamoyl phosphate(2-) | intracellular | 2.1.3.3 | BIF_00861 | -
N2-Acetyl-L-ornithine:L-glutamate N-acetyltransferase | L-ornithinium(1+) + N-acetyl-L-glutamate(2-) ⇌ N(2)-acetyl-L-ornithine zwitterion + L-glutamate | intracellular | 2.3.1.35 | BIF_00810 | -
N2-Acetyl-L-ornithine amidohydrolase | H2O + N(2)-acetyl-L-ornithine zwitterion ⇌ L-ornithinium(1+) + acetate | intracellular | 3.5.1.14, 3.5.1.16 | BIF_00810 | -
L-Glutamate:NADP+ oxidoreductase (deaminating) | H2O + NADP(+) + L-glutamate ⇌ H(+) + NH4(+) + 2-oxoglutarate + NADPH | intracellular | 1.4.1.13, 1.4.1.2, 1.4.1.3, 1.4.1.4 | BIF_01557 or BIF_00406 or BIF_00554 or BIF_01444 | -
L-erythro-4-hydroxyglutamate:2-oxoglutarate aminotransferase | 2-oxoglutarate + 4-hydroxy-L-glutamate(1-) ⇌ L-glutamate + D-4-hydroxy-2-oxoglutarate | intracellular | 2.6.1.1, 2.6.1.23 | BIF_01444 | -
D-Aspartate:2-oxoglutarate aminotransferase | 4-hydroxy-L-glutamate(1-) + oxaloacetate ⇌ D-4-hydroxy-2-oxoglutarate + D-aspartate(1-) | intracellular | 2.6.1.21 | BIF_01444 | -
L-Glutamate:ammonia ligase (ADP-forming) | H(+) + L-glutamine zwitterion + ADP + phosphate ⇌ NH4(+) + ATP + L-glutamate | intracellular | 6.3.1.2 | BIF_00348 or BIF_02012 | -
acetyl-CoA:L-glutamate N-acetyltransferase | H(+) + CoA + N-acetyl-L-glutamate(2-) ⇌ acetyl-CoA(4-) + L-glutamate | intracellular | 2.1.4.1, 2.3.1.1 | BIF_00810 | -
ATP:L-glutamate 5-phosphotransferase | ATP + L-glutamate ⇌ L-gamma-glutamyl phosphate(2-) + ADP | intracellular | 2.7.2.11 | BIF_01459 | -
L-glutamate-5-semialdehyde:NADP+ 5-oxidoreductase (phosphorylating) | H(+) + L-gamma-glutamyl phosphate(2-) + NADPH ⇌ L-glutamic 5-semialdehyde zwitterion + NADP(+) + phosphate | intracellular | 1.2.1.41 | BIF_00883 | -
N-acetyl-L-glutamate-5-semialdehyde:NADP+ 5-oxidoreductase (phosphrylating) | H(+) + N-acetyl-L-gamma-glutamyl phosphate(3-) + NADPH ⇌ 2-acetamido-5-oxopentanoate + NADP(+) + phosphate | intracellular | 1.2.1.38 | BIF_01029 | -
L-Proline:NADP+ 5-oxidoreductase | 2 H(+) + (S)-1-pyrroline-5-carboxylate + NADPH ⇌ L-proline + NADP(+) | intracellular | 1.5.1.2 | BIF_00260 | -
trans-4-Hydroxy-L-proline:NADP+ 5-oxidoreductase | H(+) + H(+) + NADPH + 1-pyrroline-3-hydroxy-5-carboxylate ⇌ NADP(+) + trans-4-hydroxy-L-proline zwitterion | intracellular | 1.5.1.12, 1.5.1.2 | BIF_00260 | -
trans-4-Hydroxy-L-proline:NAD+ 5-oxidoreductase | H(+) + H(+) + NADH(2-) + 1-pyrroline-3-hydroxy-5-carboxylate ⇌ NAD(+) + trans-4-hydroxy-L-proline zwitterion | intracellular | 1.5.1.12, 1.5.1.2 | BIF_00260 | -
trans-4-Hydroxy-L-proline:(acceptor) oxidoreductase | H(+) + FADH2 + 1-pyrroline-3-hydroxy-5-carboxylate ⇌ trans-4-hydroxy-L-proline zwitterion + FAD | intracellular | 1.5.-.-, 1.5.1.12, 1.5.99.8 | BIF_00260 | -
L-Proline:NAD+ 5-oxidoreductase | H(+) + H(+) + NADH(2-) + (S)-1-pyrroline-5-carboxylate ⇌ L-proline + NAD(+) | intracellular | 1.5.1.2, 1.5.99.8 | BIF_00260 | -
L-glutamate:NAD+ oxidoreductase (deaminating) | H2O + NAD(+) + L-glutamate ⇌ H(+) + NADH(2-) + NH4(+) + 2-oxoglutarate | intracellular | 1.4.1.2, 1.4.1.3, 1.4.1.4 | BIF_01557 or BIF_00406 or BIF_00554 or BIF_01444 | -
L-Glutamine amidohydrolase | H2O + L-glutamine zwitterion ⇌ NH4(+) + L-glutamate | intracellular | 1.4.1.13, 1.4.7.1, 3.5.1.2, 3.5.1.38, 4.3.3.6, 6.3.5.4, 6.3.5.5 | BIF_00348 or BIF_02012 | -
L-proline:(acceptor) oxidoreductase | H(+) + AH2 + (S)-1-pyrroline-5-carboxylate ⇌ L-proline + an oxidized electron acceptor | intracellular | 1.5.99.8 | BIF_00260 | -
ATP:N-acetyl-L-glutamate 5-phosphotransferase | ATP + N-acetyl-L-glutamate(2-) ⇌ N-acetyl-L-gamma-glutamyl phosphate(3-) + ADP | intracellular | 2.7.2.8 | BIF_00809 | -